A KEGG organism pathway
Organism: Burkholderia thailandensis 2003015869 (Prokaryotes > Bacteria > Betaproteobacteria > Burkholderia)
Derived from the reference map by orthology, which does not show that the pathway is active here.

[Reaction sequence 1]
1. D-Ribulose 5-phosphate <=> D-Arabinose 5-phosphate. D-Arabinose 5-phosphate <=> D-Ribulose 5-phosphate (R01530, EC 5.3.1.13). Catalysed by arabinose-5-phosphate isomerase: DR62_1685, DR62_500.
2. D-Arabinose 5-phosphate => 3-Deoxy-D-manno-octulosonate 8-phosphate. 3-Deoxy-D-manno-octulosonate 8-phosphate + Orthophosphate <=> Phosphoenolpyruvate + D-Arabinose 5-phosphate + H2O (R03254, EC 2.5.1.55). Catalysed by 2-dehydro-3-deoxyphosphooctonate aldolase (KDO 8-P synthase): DR62_3316, DR62_502.
3. 3-Deoxy-D-manno-octulosonate 8-phosphate => 3-Deoxy-D-manno-octulosonate. 3-Deoxy-D-manno-octulosonate 8-phosphate + H2O <=> 3-Deoxy-D-manno-octulosonate + Orthophosphate (R03350, EC 3.1.3.45). Catalysed by 3-deoxy-D-manno-octulosonate 8-phosphate phosphatase (KDO 8-P phosphatase): DR62_1684, DR62_501.
4. 3-Deoxy-D-manno-octulosonate => CMP-3-deoxy-D-manno-octulosonate. CTP + 3-Deoxy-D-manno-octulosonate <=> Diphosphate + CMP-3-deoxy-D-manno-octulosonate (R03351, EC 2.7.7.38). Catalysed by 3-deoxy-manno-octulosonate cytidylyltransferase (CMP-KDO synthetase): DR62_1937.

[Reaction sequence 2]
1. D-Glucose 1-phosphate => dTDP-glucose. dTTP + D-Glucose 1-phosphate <=> Diphosphate + dTDP-glucose (R02328, EC 2.7.7.24). Catalysed by glucose-1-phosphate thymidylyltransferase: DR62_411.
2. dTDP-glucose => dTDP-4-oxo-6-deoxy-D-glucose. dTDP-glucose <=> dTDP-4-oxo-6-deoxy-D-glucose + H2O (R06513, EC 4.2.1.46). Catalysed by dTDP-glucose 4,6-dehydratase: DR62_412.
3. dTDP-4-oxo-6-deoxy-D-glucose <=> dTDP-4-dehydro-beta-L-rhamnose (R06514, EC 5.1.3.13). Catalysed by dTDP-4-dehydrorhamnose 3,5-epimerase: DR62_410.
4. dTDP-4-dehydro-beta-L-rhamnose => dTDP-L-rhamnose. dTDP-L-rhamnose + NADP+ <=> dTDP-4-dehydro-beta-L-rhamnose + NADPH + H+ (R02777, EC 1.1.1.133). Catalysed by dTDP-4-dehydrorhamnose reductase: DR62_409.

[Reaction sequence 3]
1. Sedoheptulose 7-phosphate <=> D-glycero-alpha-D-manno-Heptose 7-phosphate (R09769, EC 5.3.1.28). Catalysed by D-sedoheptulose 7-phosphate isomerase: DR62_1036, DR62_528.
2. D-glycero-alpha-D-manno-Heptose 7-phosphate => D-glycero-alpha-D-manno-Heptose 1,7-bisphosphate. D-glycero-alpha-D-manno-Heptose 7-phosphate + ATP <=> D-glycero-alpha-D-manno-Heptose 1,7-bisphosphate + ADP (R09770, EC 2.7.1.168). Catalysed by D-glycero-alpha-D-manno-heptose-7-phosphate kinase: DR62_529.
3. D-glycero-alpha-D-manno-Heptose 1,7-bisphosphate => D-glycero-alpha-D-manno-Heptose 1-phosphate. D-glycero-alpha-D-manno-Heptose 1,7-bisphosphate + H2O <=> D-glycero-alpha-D-manno-Heptose 1-phosphate + Orthophosphate (R09771, EC 3.1.3.83). Catalysed by D-glycero-D-manno-heptose 1,7-bisphosphate phosphatase: DR62_1782, DR62_526.
4. D-glycero-alpha-D-manno-Heptose 1-phosphate => GDP-D-glycero-alpha-D-manno-heptose. D-glycero-alpha-D-manno-Heptose 1-phosphate + GTP <=> GDP-D-glycero-alpha-D-manno-heptose + Diphosphate (R09772, EC 2.7.7.71). Catalysed by D-glycero-alpha-D-manno-heptose 1-phosphate guanylyltransferase: DR62_527.

[Reaction sequence 4]
1. GDP-mannose => GDP-4-dehydro-6-deoxy-D-mannose. GDP-mannose <=> GDP-4-dehydro-6-deoxy-D-mannose + H2O (R00888, EC 4.2.1.47). Catalysed by GDPmannose 4,6-dehydratase: DR62_5646.
2. GDP-4-dehydro-6-deoxy-D-mannose => GDP-6-deoxy-D-mannose. GDP-6-deoxy-D-mannose + NAD+ <=> GDP-4-dehydro-6-deoxy-D-mannose + NADH + H+ (R03397, EC 1.1.1.281). Catalysed by GDP-4-dehydro-6-deoxy-D-mannose reductase: DR62_530. Alternatively: GDP-6-deoxy-D-mannose + NADP+ <=> GDP-4-dehydro-6-deoxy-D-mannose + NADPH + H+ (R03399, EC 1.1.1.281). Catalysed by GDP-4-dehydro-6-deoxy-D-mannose reductase: DR62_530.

[Reaction sequence 5]
1. GDP-mannose => GDP-4-dehydro-6-deoxy-D-mannose. Reaction R00888 (DR62_5646), as in step 1 of reaction sequence 4.
2. GDP-4-dehydro-6-deoxy-D-mannose => GDP-6-deoxy-D-talose. GDP-6-deoxy-D-talose + NAD+ <=> GDP-4-dehydro-6-deoxy-D-mannose + NADH + H+ (R03396, EC 1.1.1.135). Catalysed by GDP-6-deoxy-D-talose 4-dehydrogenase: DR62_5644. Alternatively: GDP-6-deoxy-D-talose + NADP+ <=> GDP-4-dehydro-6-deoxy-D-mannose + NADPH + H+ (R03398, EC 1.1.1.135). Catalysed by GDP-6-deoxy-D-talose 4-dehydrogenase: DR62_5644.

[Reaction sequence 6 (genes listed for only part of it)]
1. Sedoheptulose 7-phosphate <=> D-glycero-beta-D-manno-Heptose 7-phosphate (R05645, EC 5.3.1.28). Catalysed by D-sedoheptulose 7-phosphate isomerase: DR62_1036, DR62_528.
2. D-glycero-beta-D-manno-Heptose 7-phosphate => D-glycero-beta-D-manno-Heptose 1,7-bisphosphate. Reaction R05646. No gene is listed for this step.
3. D-glycero-beta-D-manno-Heptose 1,7-bisphosphate => D-glycero-beta-D-manno-Heptose 1-phosphate. D-glycero-beta-D-manno-Heptose 1,7-bisphosphate + H2O <=> D-glycero-beta-D-manno-Heptose 1-phosphate + Orthophosphate (R05647, EC 3.1.3.82). Catalysed by D-glycero-D-manno-heptose 1,7-bisphosphate phosphatase: DR62_1782, DR62_526.
4. D-glycero-beta-D-manno-Heptose 1-phosphate => ADP-D-glycero-beta-D-manno-heptose. ATP + D-glycero-beta-D-manno-Heptose 1-phosphate <=> Diphosphate + ADP-D-glycero-beta-D-manno-heptose (R05644, EC 2.7.7.70). Catalysed by D-glycero-beta-D-manno-heptose 1-phosphate adenylyltransferase: DR62_1561.
5. ADP-D-glycero-beta-D-manno-heptose <=> ADP-L-glycero-beta-D-manno-heptose (R05176, EC 5.1.3.20). Catalysed by ADP-L-glycero-D-manno-heptose 6-epimerase: DR62_207.

[Reaction sequence 7 (genes listed for only part of it)]
1. D-Glucose 1-phosphate <=> CDP-glucose. CTP + D-Glucose 1-phosphate <=> Diphosphate + CDP-glucose (R00956, EC 2.7.7.33). Catalysed by glucose-1-phosphate cytidylyltransferase: DR62_4439.
2. CDP-glucose => CDP-4-dehydro-6-deoxy-D-glucose. CDP-glucose <=> CDP-4-dehydro-6-deoxy-D-glucose + H2O (R02426, EC 4.2.1.45). Catalysed by CDP-glucose 4,6-dehydratase: DR62_4438.
3. CDP-4-dehydro-6-deoxy-D-glucose => CDP-4-dehydro-3,6-dideoxy-D-glucose. CDP-4-dehydro-3,6-dideoxy-D-glucose + NAD+ + H2O <=> CDP-4-dehydro-6-deoxy-D-glucose + NADH + H+ (R03391, EC 1.17.1.1). Catalysed by CDP-4-dehydro-6-deoxyglucose reductase, E3: DR62_1989; CDP-4-dehydro-6-deoxyglucose reductase, E1: DR62_4437. Alternatively: CDP-4-dehydro-3,6-dideoxy-D-glucose + NADP+ + H2O <=> CDP-4-dehydro-6-deoxy-D-glucose + NADPH + H+ (R03392, EC 1.17.1.1). Catalysed by CDP-4-dehydro-6-deoxyglucose reductase, E3: DR62_1989; CDP-4-dehydro-6-deoxyglucose reductase, E1: DR62_4437.
4. CDP-4-dehydro-3,6-dideoxy-D-glucose => CDP-3,6-dideoxy-D-glucose. Reaction R04265. No gene is listed for this step.
5. CDP-3,6-dideoxy-D-glucose <=> CDP-3,6-dideoxy-D-mannose. Reaction R04266. No gene is listed for this step.

[Reaction sequence 8 (genes listed for only part of it)]
1. UDP-glucose => UDP-glucuronate. UDP-glucose + H2O + 2 NAD+ <=> UDP-glucuronate + 2 NADH + 2 H+ (R00286, EC 1.1.1.22). Catalysed by UDPglucose 6-dehydrogenase: DR62_209, DR62_5464.
2. UDP-glucuronate => UDP-L-Ara4O. Reaction R07658. No gene is listed for this step.
3. UDP-L-Ara4O => UDP-L-Ara4N. Reaction R07659. No gene is listed for this step.
4. UDP-L-Ara4N => UDP-L-Ara4FN. Reaction R07660. No gene is listed for this step.
5. UDP-L-Ara4FN => Undecaprenyl phosphate alpha-L-Ara4FN. UDP-L-Ara4FN + di-trans,poly-cis-Undecaprenyl phosphate <=> Undecaprenyl phosphate alpha-L-Ara4FN + UDP (R07661, EC 2.4.2.53). Catalysed by undecaprenyl-phosphate 4-deoxy-4-formamido-L-arabinose transferase: DR62_3044.
6. Undecaprenyl phosphate alpha-L-Ara4FN => Undecaprenyl phosphate alpha-L-Ara4N. Undecaprenyl phosphate alpha-L-Ara4FN + H2O <=> Undecaprenyl phosphate alpha-L-Ara4N + Formate (R07662, EC 3.5.1.-). Catalysed by undecaprenyl phosphate-alpha-L-ara4FN deformylase: DR62_3047.

[Further reactions]
  UDP-N-acetyl-alpha-D-glucosamine <=> UDP-N-acetyl-D-mannosamine (R00420, EC 5.1.3.14). Catalysed by UDP-N-acetylglucosamine 2-epimerase (non-hydrolysing): DR62_5259.
  D-Mannose 1-phosphate <=> GDP-mannose. GTP + D-Mannose 1-phosphate <=> Diphosphate + GDP-mannose (R00885, EC 2.7.7.13). Catalysed by mannose-1-phosphate guanylyltransferase / mannose-6-phosphate isomerase: DR62_1722, DR62_543, DR62_5462.
  D-Glucose 1-phosphate <=> UDP-glucose. UTP + D-Glucose 1-phosphate <=> Diphosphate + UDP-glucose (R00289, EC 2.7.7.9). Catalysed by UTP--glucose-1-phosphate uridylyltransferase: DR62_2610, DR62_499, DR62_5653.
  N-Acetyl-alpha-D-glucosamine 1-phosphate => UDP-N-acetyl-alpha-D-glucosamine. UTP + N-Acetyl-alpha-D-glucosamine 1-phosphate <=> Diphosphate + UDP-N-acetyl-alpha-D-glucosamine (R00416, EC 2.7.7.23). Catalysed by bifunctional UDP-N-acetylglucosamine pyrophosphorylase / glucosamine-1-phosphate N-acetyltransferase: DR62_1486.

The pathway described above: O-Antigen nucleotide sugar biosynthesis - Burkholderia thailandensis 2003015869
KEGG pathway btha00541
Class: Metabolism > Glycan biosynthesis and metabolism

[Modules complete in this genome]
  CMP-KDO biosynthesis, ribulose-5P => CMP-KDO (M00063)
  dTDP-L-Rha biosynthesis, Glc-1P => dTDP-L-Rha (M00793)
  GDP-DDmanHep biosynthesis, sedoheptulose-7P => GDP-DDmanHep (M01028)
  GDP-D-Rha biosynthesis, GDP-Man => GDP-D-Rha (M01018)
  GDP-6-deoxy-Tal biosynthesis, GDP-Man => GDP-6-deoxy-Tal (M01019)
